One subsystem of AGORA2 Klebsiella pneumoniae subsp pneumoniae KPNIH8, a genome-scale metabolic model of Klebsiella pneumoniae subsp pneumoniae KPNIH8, version 2.01: 24 reactions and 33 genes.
Reactions are grouped by the subsystem they have in other AGORA2 strains.

reaction | equation | compartment | EC | gene rule | PMID
L-aspartate oxidase | L-aspartate + H2O + O2 → Hydrogen peroxide + Ammonium + Oxaloacetate | cytoplasm | 1.4.3.16 | WP_002914076.1 or WP_004152217.1 or KPNIH8_RS07755 | -
L-aspartate oxidase | L-aspartate + NAD+ → 2 H+ + Iminoaspartate + NADH | cytoplasm | 1.4.3.16 | WP_004151778.1 | -
quinolinate synthase | Dihydroxyacetone phosphate + Iminoaspartate → 2 H2O + phosphate + quinolinate(2-) | cytoplasm | 4.1.99.- | WP_002895074.1 or KPNIH8_RS25230 | -
Nicotinate-Nucleotide Diphosphorylase (Carboxylating) | 2 H+ + 5-Phospho-alpha-D-ribose 1-diphosphate + quinolinate(2-) → CO2 + Nicotinate D-ribonucleotide + Diphosphate | cytoplasm | 2.4.2.19 | KPNIH8_RS20365 or WP_002889733.1 | -
Nicotinate-Nucleotide Adenylyltransferase | ATP + H+ + Nicotinate D-ribonucleotide → Deamino-NAD+ + Diphosphate | cytoplasm | 2.7.7.1, 2.7.7.18 | KPNIH8_RS25655 or KPNIH8_RS25655 | -
NAD synthase (nh3) | ATP + Deamino-NAD+ + Ammonium → AMP + H+ + NAD+ + Diphosphate | cytoplasm | 6.3.1.5, 6.3.5.1 | KPNIH8_RS08630 or WP_004185139.1 | -
NAD Synthase (Glutamine-Hydrolysing) | ATP + Deamino-NAD+ + L-glutamine + H2O → AMP + L-glutamate + H+ + NAD+ + Diphosphate | cytoplasm | 6.3.5.1 | WP_004185139.1 | -
Deamino-NAD+ Nucleotidohydrolase | Deamino-NAD+ + H2O ⇌ AMP + 2 H+ + Nicotinate D-ribonucleotide | cytoplasm | 3.6.1.9 | WP_004198440.1 | -
Nicotinate-nucleotide dimethylbenzimidazole phosphoribosyltransferase | 5,6-Dimethylbenzimidazole + Nicotinate D-ribonucleotide → N1-(5-Phospho-alpha-D-ribosyl)-5,6-dimethylbenzimidazole + H+ + Nicotinate | cytoplasm | 2.4.2.21 | KPNIH8_RS18320 or WP_004151088.1 or KPNIH8_RS02430 or WP_004151493.1 | -
NAPRTase | H+ + Nicotinate + 5-Phospho-alpha-D-ribose 1-diphosphate → Nicotinate D-ribonucleotide + Diphosphate | cytoplasm | 2.4.2.11 | KPNIH8_RS13955 or WP_002898217.1 | -
Nicotinate D-Ribonucleotide Phosphohydrolase | H2O + Nicotinate D-ribonucleotide → Nicotinate D-ribonucleoside + phosphate | cytoplasm | 3.1.3.-, 3.1.3.5 | KPNIH8_RS20890 or KPNIH8_RS09850 | -
nucleotide phosphatase | H+ + Nicotinate + alpha-D-Ribose 1-phosphate ⇌ Nicotinate D-ribonucleoside + phosphate | cytoplasm | 2.4.2.1 | KPNIH8_RS19730 or WP_002887789.1 | -
L-aspartate oxidase | L-aspartate + Fumarate → H+ + Iminoaspartate + Succinate | cytoplasm | 1.4.3.16 | - | -
L-aspartate oxidase | L-aspartate + O2 → Hydrogen peroxide + H+ + Iminoaspartate | cytoplasm | 1.4.3.16 | WP_004152217.1 or KPNIH8_RS07755 or WP_002914076.1 | -
L-aspartate:nad[c]P+ oxidoreductase (deaminating) | L-aspartate + NADP+ → 2 H+ + Iminoaspartate + NADPH | cytoplasm | 1.4.1.21 | WP_004151778.1 | -
NAD diphosphatase | H2O + NAD+ → AMP + 2 H+ + NMN | cytoplasm | 3.6.1.22, 3.6.1.9 | WP_004198440.1 | -
nicotinamide-nucleotide adenylyltransferase | ATP + H+ + NMN → NAD+ + Diphosphate | cytoplasm | 2.7.7.1, 2.7.7.18 | KPNIH8_RS19755 or KPNIH8_RS25655 | -
NMN phosphatase | ADP + H+ + NMN → ATP + N-Ribosylnicotinamide | cytoplasm | 3.1.3.2 | KPNIH8_RS19755 or KPNIH8_RS19905 | -
Purine-Nucleoside Phosphorylase | phosphate + N-Ribosylnicotinamide ⇌ H+ + Nicotinamide + alpha-D-Ribose 1-phosphate | cytoplasm | 2.4.2.-, 2.4.2.1 | KPNIH8_RS19730 or WP_002887789.1 | -
nicotinamidase | H2O + Nicotinamide → Nicotinate + Ammonium | cytoplasm | 3.5.1.19 | WP_002898927.1 or KPNIH8_RS04135 | -
NAD Kinase | ATP + NAD+ → ADP + H+ + NADP+ | cytoplasm | 2.7.1.23 | KPNIH8_RS05530 | -
NAD kinase (dTTP) | dTTP + NAD+ → dTDP + H+ + NADP+ | cytoplasm | 2.7.1.23 | KPNIH8_RS05530 | -
NADP phosphatase | H2O + NADP+ → NAD+ + phosphate | cytoplasm | 3.1.3.-, 3.1.3.1, 3.1.3.2 | WP_002911505.1 | -
NAD(P) transhydrogenase (B-specific) | NAD+ + NADPH ⇌ NADH + NADP+ | cytoplasm | 1.6.1.1 | KPNIH8_RS09925 or WP_002883016.1 or KPNIH8_RS15440 or KPNIH8_RS15445 or WP_002903386.1 | -

Genes: WP_002914076.1, WP_004152217.1, KPNIH8_RS07755, WP_004151778.1, WP_004198440.1, KPNIH8_RS05530, WP_002911505.1, KPNIH8_RS08630, WP_004185139.1, KPNIH8_RS13955, WP_002898217.1, KPNIH8_RS19755, KPNIH8_RS25655, KPNIH8_RS19905, WP_002898927.1, KPNIH8_RS04135, KPNIH8_RS18320, WP_004151088.1, KPNIH8_RS02430, WP_004151493.1, KPNIH8_RS20365, WP_002889733.1, KPNIH8_RS19730, WP_002887789.1, KPNIH8_RS20890, KPNIH8_RS09850, WP_002895074.1, KPNIH8_RS25230, KPNIH8_RS09925, WP_002883016.1, KPNIH8_RS15440, KPNIH8_RS15445, WP_002903386.1

Subsystem: NAD metabolism